# Cardiolipin Biosynthesis CL(8:0/18:2(9Z,11Z)/22:0/a-25:0) (SMP0701869)

Organism: Rattus norvegicus
Category: Metabolite Pathway / Metabolic
Propagated by homology from SMP0241876

## Description
Cardiolipin (CL) is an important component of the inner mitochondrial membrane where it constitutes about 20% of the total lipid composition. It is essential for the optimal function of numerous enzymes that are involved in mitochondrial energy metabolism (Wikipedia). Cardiolipin biosynthesis occurs mainly in the mitochondria, but there also exists an alternative synthesis route for CDP-diacylglycerol that takes place in the endoplasmic reticulum. This second route may supplement this pathway. All membrane-localized enzymes are coloured dark green in the image. First, dihydroxyacetone phosphate (or glycerone phosphate) from glycolysis is used by the cytosolic enzyme glycerol-3-phosphate dehydrogenase [NAD(+)] to synthesize sn-glycerol 3-phosphate. Second, the mitochondrial outer membrane enzyme glycerol-3-phosphate acyltransferase esterifies an acyl-group to the sn-1 position of sn-glycerol 3-phosphate to form 1-acyl-sn-glycerol 3-phosphate (lysophosphatidic acid or LPA). Third, the enzyme 1-acyl-sn-glycerol-3-phosphate acyltransferase converts LPA into phosphatidic acid (PA or 1,2-diacyl-sn-glycerol 3-phosphate) by esterifying an acyl-group to the sn-2 position of the glycerol backbone. PA is then transferred to the inner mitochondrial membrane to continue cardiolipin synthesis. Fourth, magnesium-dependent phosphatidate cytidylyltransferase catalyzes the conversion of PA into CDP-diacylglycerol. Fifth, CDP-diacylglycerol--glycerol-3-phosphate 3-phosphatidyltransferase synthesizes phosphatidylglycerophosphate (PGP). Sixth, phosphatidylglycerophosphatase and protein-tyrosine phosphatase dephosphorylates PGP to form phosphatidylglycerol (PG). Last, cardiolipin synthase catalyzes the synthesis of cardiolipin by transferring a phosphatidyl group from a second CDP-diacylglycerol to PG. It requires a divalent metal cation cofactor.

## References
PMID 15057822, PMID 22673903, PMID 15489334, PMID 15632090